temp_beforeGIMME (diCenzo-Lab/011_2023_Soybean_FBA): bja00640
Organism: an organism or community that the file does not name
12 reactions and 21 genes.
The model file names no subsystems; reactions are grouped by the subsystem or pathway that their identifiers have in BiGG, VMH, KEGG or MetaCyc, so a group may be only a fragment of its pathway.

1. Bacteroid_3HPPD
   Bacteroid_3hpp + Bacteroid_nad <-> Bacteroid_h + Bacteroid_msa + Bacteroid_nadh  (cytosol)

2. Bacteroid_ADC
   Bacteroid_acac + Bacteroid_h -> Bacteroid_acetone + Bacteroid_co2  (cytosol)
   Genes: Bacteroid_bll7763 or Bacteroid_blr3945 or Bacteroid_blr7028

3. Bacteroid_HSCH
   Bacteroid_3hpp + Bacteroid_coa + 2 Bacteroid_h <-> Bacteroid_3hpcoa + Bacteroid_h2o  (cytosol)

4. Bacteroid_PRPNCOAHYD
   Bacteroid_3hpcoa <-> Bacteroid_h2o + Bacteroid_pp2coa  (cytosol)
   Genes: (Bacteroid_bll3036 or Bacteroid_blr3445 or Bacteroid_blr3956 or Bacteroid_blr7268) or (Bacteroid_blr1160 or Bacteroid_blr2428)

5. Bacteroid_APATr
   Bacteroid_ala__L + Bacteroid_msa <-> Bacteroid_ala_B + Bacteroid_pyr  (cytosol)
   Genes: Bacteroid_blr2221

6. Bacteroid_MMSAD3
   Bacteroid_coa + Bacteroid_msa + Bacteroid_nad -> Bacteroid_accoa + Bacteroid_co2 + Bacteroid_nadh  (cytosol)
   Genes: Bacteroid_blr3954

7. Bacteroid_ACCOACr
   Bacteroid_accoa + Bacteroid_atp + Bacteroid_hco3 -> Bacteroid_adp + Bacteroid_h + Bacteroid_malcoa + Bacteroid_pi  (cytosol)
   Genes: Bacteroid_blr0191 and Bacteroid_blr0747 and (Bacteroid_bll3638 or Bacteroid_bll4290) and (Bacteroid_bll3639 or Bacteroid_bll4291)

8. Bacteroid_SUCOAS
   Bacteroid_adp + Bacteroid_pi + Bacteroid_succoa -> Bacteroid_atp + Bacteroid_coa + Bacteroid_succ  (cytosol)
   Genes: Bacteroid_bll0453 and Bacteroid_bll0455

9. Bacteroid_MMSAD1
   Bacteroid_coa + Bacteroid_mmsa + Bacteroid_nad -> Bacteroid_co2 + Bacteroid_nadh + Bacteroid_ppcoa  (cytosol)
   Genes: Bacteroid_blr3954

10. Bacteroid_MMSAOR
   Bacteroid_coa + Bacteroid_mmsa + Bacteroid_nad <-> Bacteroid_mmcoa__R + Bacteroid_nadh  (cytosol)
   Genes: Bacteroid_blr2174

11. Bacteroid_MSACOAOR
   Bacteroid_coa + Bacteroid_msa + Bacteroid_nadp -> Bacteroid_accoa + Bacteroid_co2 + Bacteroid_nadph  (cytosol)
   Genes: Bacteroid_blr2174

12. Bacteroid_COAT1
   Bacteroid_acac + Bacteroid_accoa <-> Bacteroid_aacoa + Bacteroid_ac  (cytosol)
   Genes: Bacteroid_bll3461